Path2Models BMID000000142482: Histidine metabolism
Organism: Escherichia coli (strain UM146)
10 reactions and 16 genes.
The model assigns no subsystems; reactions are grouped by the KEGG pathway of their KEGG reaction, so a group may be only a fragment of its pathway. Arrows are two-way because the pipeline did not curate directions.

- ATP + 5-phosphoribosyl diphosphate <-> diphosphate(3-) + 1-(5-phospho-D-ribosyl)-ATP in the intracellular. 1-(5-phospho-D-ribosyl)-ATP:diphosphate phospho-alpha-D-ribosyl-transferase (EC 2.4.2.17), encoded by UM146_06700 or MetaCyc_GI9Z_1335_MONOMER. KEGG R01071.
- H(+) + diphosphate(3-) + 1-(5-phosphoribosyl)-5'-AMP <-> 1-(5-phospho-D-ribosyl)-ATP + H2O in the intracellular. Phosphoribosyl-ATP pyrophosphohydrolase (EC 3.6.1.31), encoded by UM146_06665. KEGG R04035.
- 3-(imidazol-4-yl)-2-oxopropyl phosphate(2-) + L-glutamate <-> L-histidinol phosphate(1-) + 2-oxoglutarate in the intracellular. 5-Amino-2-oxopentanoate:2-oxoglutarate aminotransferase (EC 2.6.1.9), encoded by UM146_06690 or MetaCyc_GI9Z_1333_MONOMER. KEGG R03243.
- L-histidinol(1+) + phosphate <-> L-histidinol phosphate(1-) + H2O in the intracellular. L-Histidinol-phosphate phosphohydrolase (EC 3.1.3.15), encoded by UM146_06685. KEGG R03013.
- 3-(imidazol-4-yl)-2-oxopropyl phosphate(2-) + H2O <-> D-erythro-1-(imidazol-4-yl)glycerol 3-phosphate(2-) in the intracellular. D-erythro-1-(Imidazol-4-yl)glycerol 3-phosphate hydro-lyase (EC 4.2.1.19), encoded by UM146_06685 or MetaCyc_GI9Z_1332_MONOMER. KEGG R03457.
- H(+) + D-erythro-1-(imidazol-4-yl)glycerol 3-phosphate(2-) + 5-amino-1-(5-phospho-D-ribosyl)imidazole-4-carboxamide(2-) + L-glutamate <-> 5-[(5-phospho-1-deoxy-D-ribulos-1-ylimino)methylamino]-1-(5-phospho-D-ribosyl)imidazole-4-carboxamide + L-glutamine zwitterion in the intracellular. R04558 (EC 2.4.2.-, 4.1.3.-), encoded by UM146_06670 or UM146_06680 or MetaCyc_GI9Z_1329_MONOMER or MetaCyc_GI9Z_1331_MONOMER. KEGG R04558.
- 1-(5-phospho-D-ribosyl)-5-[(5-phospho-D-ribosylamino)methylideneamino]imidazole-4-carboxamide(4-) <-> 5-[(5-phospho-1-deoxy-D-ribulos-1-ylimino)methylamino]-1-(5-phospho-D-ribosyl)imidazole-4-carboxamide in the intracellular. N-(5'-Phospho-D-ribosylformimino)-5-amino-1- (5''-phospho-D-ribosyl)-4-imidazolecarboxamide ketol-isomerase (EC 5.3.1.16), encoded by UM146_06675 or MetaCyc_GI9Z_1330_MONOMER. KEGG R04640.
- 1-(5-phospho-D-ribosyl)-5-[(5-phospho-D-ribosylamino)methylideneamino]imidazole-4-carboxamide(4-) <-> 1-(5-phosphoribosyl)-5'-AMP + H2O in the intracellular. 1-(5-phospho-D-ribosyl)-AMP 1,6-hydrolase (EC 3.5.4.19), encoded by UM146_06665 or MetaCyc_GI9Z_1328_MONOMER. KEGG R04037.
- H2O + L-histidinal + NAD(+) <-> 2 H(+) + NADH(2-) + L-histidine zwitterion in the intracellular. L-histidinal:NAD+ oxidoreductase (EC 1.1.1.23), encoded by UM146_06695 or MetaCyc_GI9Z_1334_MONOMER. KEGG R01163.
- H(+) + NADH(2-) + L-histidinal <-> L-histidinol(1+) + NAD(+) in the intracellular. L-Histidinol:NAD+ oxidoreductase (EC 1.1.1.23), encoded by UM146_06695 or MetaCyc_GI9Z_1334_MONOMER. KEGG R03012.

Genes: UM146_06700, MetaCyc_GI9Z_1335_MONOMER, UM146_06695, MetaCyc_GI9Z_1334_MONOMER, UM146_06685, UM146_06690, MetaCyc_GI9Z_1333_MONOMER, MetaCyc_GI9Z_1332_MONOMER, UM146_06675, MetaCyc_GI9Z_1330_MONOMER, UM146_06665, MetaCyc_GI9Z_1328_MONOMER, UM146_06670, UM146_06680, MetaCyc_GI9Z_1329_MONOMER, MetaCyc_GI9Z_1331_MONOMER